AGORA2 Helicobacter pylori J99: Methane metabolism
Organism: Helicobacter pylori J99
3 reactions and 2 genes.
Reactions are grouped by the subsystem they have in other AGORA2 strains.

1. alpha,beta-Dihydroxyethyl-TPP:formaldehyde glycolaldehydetransferase
   alpha,beta-Dihydroxyethyl-ThDP + formaldehyde <=> glycerone + H+ + Thiamine diphosphate  (cytoplasm)
   Genes: WP_041925876.1

2. D-Xylulose-5-phosphate:formaldehyde glycolaldehydetransferase
   formaldehyde + D-xylulose 5-phosphate(2-) <=> glycerone + Glyceraldehyde 3-phosphate  (cytoplasm)
   Genes: WP_041925876.1

3. 5,10-Methylenetetrahydromethanopterin: NADP+ Oxidoreductase
   5,10-Methylenetetrahydromethanopterin + NADP+ <=> 5,10-Methenyl-5,6,7,8-tetrahydromethanopterin + NADPH  (cytoplasm)
   Genes: WP_001169408.1